One subsystem of AGORA2 Salmonella enterica subsp enterica serovar Newport str CVM 19470, a genome-scale metabolic model of Salmonella enterica subsp enterica serovar Newport str CVM 19470, version 2.01: 38 reactions and 40 genes.

reaction | equation | compartment | EC | gene rule | PMID
R07384 | CMP + 2 H+ + Plasmenylethanolamine <=> 1-Alkenyl-2-acylglycerol + CDP-ethanolamine(1-) | cytosol | - | WP_000964138.1 or SEEN470_RS26690 | -
Ethanolamine ammonia-lyase | Ethanolamine => Acetaldehyde + Ammonium | cytosol | 4.3.1.7 | (WP_000769990.1 or SEEN470_RS43090) or (SEEN470_RS43085 or WP_000372354.1) or (SEEN470_RS32940 or WP_000423763.1) | -
Ethanolamine phosphorylase | Ethanolamine + phosphate => (2-Aminoethyl)phosphonate + Hydrogen peroxide | cytosol | 4.99.1.- | SEEN470_RS36970 or SEEN470_RS34855 | -
glucosamine-1-phosphate N-acetyltransferase | Acetyl-CoA + D-Glucosamine 1-phosphate => N-Acetyl-D-glucosamine 1-phosphate + CoA + H+ | cytosol | 2.3.1.157 | 858312.3.3410_5_4.peg | -
glutamine synthetase (uaaAgld) | ATP + Ammonium + Undecaprenyl-diphospho-N-acetylmuramoyl-(N-acetylglucosamine)-L-alanyl-D-glutamyl-L-lysyl-D-alanyl-D-alanine => ADP + H+ + phosphate + Undecaprenyl-diphospho-N-acetylmuramoyl-(N-acetylglucosamine)-L-alanyl-D-glutaminyl-L-lysyl-D-alanyl-D-alanine | cytosol | 6.3.1.2 | SEEN470_RS46140 | -
Hexadecanoyl(palmitoyl)-glycerol-3-phosphate O-acyltransferase | Glycerol 3-phosphate + fa6coa,Iso-C16:0 CoA Isohexadecanoyl-CoA <=> 1-hexadecanoyl-sn-glycerol 3-phosphate + CoA | cytosol | - | (SEEN470_RS38895 or WP_001272784.1) or (SEEN470_RS29225 and SEEN470_RS33140) | -
phosphoglucosamine mutase | D-Glucosamine 1-phosphate <=> D-Glucosamine 6-phosphate | cytosol | 5.4.2.10 | 858312.3.978_3.peg | -
Stearoyl-glycerol-3-phosphate O-acyltransferase | Glycerol 3-phosphate + Stearoyl-CoA (n-C18:0CoA) => 1-octadecanoyl-sn-glycerol 3-phosphate + CoA | cytosol | - | (WP_001272784.1 or SEEN470_RS38895) or (SEEN470_RS29225 and SEEN470_RS33140) | -
Tetradecanoyl-CoA(myristoyl)-glycerol-3-phosphate O-acyltransferase | Glycerol 3-phosphate + Tetradecanoyl-CoA (n-C14:0CoA) <=> 1-tetradecanoyl-sn-glycerol 3-phosphate + CoA | cytosol | - | (SEEN470_RS38895 or WP_001272784.1) or (SEEN470_RS29225 and SEEN470_RS33140) | -
dTDP-4-amino-4,6-dideoxy-D-glucose transaminase | dTDP-4-dehydro-6-deoxy-alpha-D-glucose(2-) + L-glutamate => 2-Oxoglutarate + dTDP-4-amino-4,6-dideoxy-D-galactose | cytosol | 2.6.1.59 | SEEN470_RS36020 | -
dTDP-4-amino-4,6-dideoxy-D-glucose acetyltransferase | Acetyl-CoA + dTDP-4-amino-4,6-dideoxy-D-galactose => CoA + dTDP-4-acetamido-4,6-dideoxy-D-galactose + H+ | cytosol | 2.3.1.210 | SEEN470_RS36025 | -
DTDP-4-Dehydrorhamnose 3, 5-Epimerase | dTDP-4-dehydro-6-deoxy-alpha-D-glucose(2-) => dTDP-4-dehydro-6-deoxy-L-mannose(2-) | cytosol | 5.1.3.13 | SEEN470_RS29730 or WP_001533109.1 | -
myristoyl-lipoteichoic acid synthesis (n=24), linked, N-acetylglucosamine substituted | Myristoyllipoteichoic acid (n=24), linked, unsubstituted + 24 UDP-N-acetyl-alpha-D-glucosamine(2-) <=> 24 H+ + Myristoyllipoteichoic acid (n=24), linked, N-acetyl-D-glucosamine + 24 UDP | cytosol | 2.7.8.- | SEEN470_RS36055 | -
palmitoyl-lipoteichoic acid synthesis (n=24), linked, N-acetylglucosamine substituted | Palmitoyllipoteichoic acid (n=24), linked, unsubstituted + 24 UDP-N-acetyl-alpha-D-glucosamine(2-) <=> 24 H+ + Palmitoyllipoteichoic acid (n=24), linked, N-acetyl-D-glucosamine + 24 UDP | cytosol | 2.7.8.- | SEEN470_RS36055 | -
stearoyl-lipoteichoic acid synthesis (n=24), linked, N-acetylglucosamine substituted | Stearoyllipoteichoic acid (n=24), linked, unsubstituted + 24 UDP-N-acetyl-alpha-D-glucosamine(2-) <=> 24 H+ + Stearoyllipoteichoic acid (n=24), linked, N-acetyl-D-glucosamine + 24 UDP | cytosol | 2.7.8.- | SEEN470_RS36055 | -
anteisopentadecanoyl-lipoteichoic acid synthesis (n=24), linked, N-acetylglucosamine substituted | Anteisopentadecanoyllipoteichoic acid (n=24), linked, unsubstituted + 24 UDP-N-acetyl-alpha-D-glucosamine(2-) <=> Anteisopentadecanoyllipoteichoic acid (n=24), linked, N-acetyl-D-glucosamine + 24 H+ + 24 UDP | cytosol | 2.7.8.- | SEEN470_RS36055 | -
anteisoheptadecanoyl-lipoteichoic acid synthesis (n=24), linked, N-acetylglucosamine substituted | Anteisoheptadecanoyllipoteichoic acid (n=24), linked, unsubstituted + 24 UDP-N-acetyl-alpha-D-glucosamine(2-) <=> Anteisoheptadecanoyllipoteichoic acid (n=24), linked, N-acetyl-D-glucosamine + 24 H+ + 24 UDP | cytosol | 2.7.8.- | SEEN470_RS36055 | -
isotetradecanoyl-lipoteichoic acid synthesis (n=24), linked, N-acetylglucosamine substituted | Isotetradecanoyllipoteichoic acid (n=24), linked, unsubstituted + 24 UDP-N-acetyl-alpha-D-glucosamine(2-) <=> 24 H+ + Isotetradecanoyllipoteichoic acid (n=24), linked, N-acetyl-D-glucosamine + 24 UDP | cytosol | 2.7.8.- | SEEN470_RS36055 | -
isopentadecanoyl-lipoteichoic acid synthesis (n=24), linked, N-acetylglucosamine substituted | Isopentadecanoyllipoteichoic acid (n=24), linked, unsubstituted + 24 UDP-N-acetyl-alpha-D-glucosamine(2-) <=> 24 H+ + Isopentadecanoyllipoteichoic acid (n=24), linked, N-acetyl-D-glucosamine + 24 UDP | cytosol | 2.7.8.- | SEEN470_RS36055 | -
isohexadecanoyl-lipoteichoic acid synthesis (n=24), linked, N-acetylglucosamine substituted | Isohexadecanoyllipoteichoic acid (n=24), linked, unsubstituted + 24 UDP-N-acetyl-alpha-D-glucosamine(2-) <=> 24 H+ + Isohexadecanoyllipoteichoic acid (n=24), linked, N-acetyl-D-glucosamine + 24 UDP | cytosol | 2.7.8.- | SEEN470_RS36055 | -
isoheptadecanoyl-lipoteichoic acid synthesis (n=24), linked, N-acetylglucosamine substituted | Isoheptadecanoyllipoteichoic acid (n=24), linked, unsubstituted + 24 UDP-N-acetyl-alpha-D-glucosamine(2-) <=> 24 H+ + Isoheptadecanoyllipoteichoic acid (n=24), linked, N-acetyl-D-glucosamine + 24 UDP | cytosol | 2.7.8.- | SEEN470_RS36055 | -
UDP-N-acetylenolpyruvoylglucosamine reductase | H+ + NADPH + UDP-N-acetyl-3-O-(1-carboxyvinyl)-D-glucosamine => NADP+ + UDP-N-acetylmuramate | cytosol | 1.1.1.158 | WP_000149788.1 or SEEN470_RS44455 | -
UDP-N-acetylmuramoyl-L-alanine synthetase | L-alanine + ATP + UDP-N-acetylmuramate => ADP + H+ + phosphate + UDP-N-acetylmuramoyl-L-alanine | cytosol | 6.3.2.8 | SEEN470_RS26710 or (WP_000919233.1 or WP_000167215.1) | -
UDP-N-acetylmuramoyl-L-alanyl-D-glutamate synthetase | ATP + D-Glutamate + UDP-N-acetylmuramoyl-L-alanine => ADP + H+ + phosphate + UDP-N-acetylmuramoyl-L-alanyl-D-glutamate | cytosol | 6.3.2.9 | SEEN470_RS26695 | -
UDP-N-acetylmuramoyl-L-alanyl-D-glutamate:L-lysine ligase | ATP + L-lysine + UDP-N-acetylmuramoyl-L-alanyl-D-glutamate <=> ADP + H+ + phosphate + UDP-N-acetylmuramoyl-L-alanyl-alpha-D-glutamyl-L-lysine | cytosol | - | WP_001531806.1 or SEEN470_RS28105 | -
UDP-N-acetylmuramoyl-L-alanyl-D-glutamyl-meso-2,6-diaminopimelate synthetase | meso-2,6-Diaminoheptanedioate + ATP + UDP-N-acetylmuramoyl-L-alanyl-D-glutamate => ADP + H+ + phosphate + UDP-N-acetylmuramoyl-L-alanyl-D-gamma-glutamyl-meso-2,6-diaminopimelate | cytosol | 6.3.2.13 | SEEN470_RS26680 | -
UDP-N-acetylmuramoyl-L-alanyl-D-glutamyl-meso-2,6-diaminopimeloyl-D-alanyl-D-alanine synthetase | D-Alanyl-D-alanine + ATP + UDP-N-acetylmuramoyl-L-alanyl-D-gamma-glutamyl-meso-2,6-diaminopimelate => ADP + H+ + phosphate + UDP-N-acetylmuramoyl-L-alanyl-D-glutamyl-meso-2,6-diaminopimeloyl-D-alanyl-D-alanine | cytosol | 6.3.2.15 | - | -
phospho-N-acetylmuramoyl-pentapeptide-transferase (meso-2,6-diaminopimelate) | Undecaprenyl phosphate + UDP-N-acetylmuramoyl-L-alanyl-D-glutamyl-meso-2,6-diaminopimeloyl-D-alanyl-D-alanine => Undecaprenyl-diphospho-N-acetylmuramoyl-L-alanyl-D-glutamyl-meso-2,6-diaminopimeloyl-D-alanyl-D-alanine + UMP | cytosol | 2.7.8.13 | SEEN470_RS26690 or WP_000964138.1 | -
UDP-N-acetylglucosamine-N-acetylmuramyl-(pentapeptide)pyrophosphoryl-undecaprenol N-acetylglucosamine transferase | UDP-N-acetyl-alpha-D-glucosamine(2-) + Undecaprenyl-diphospho-N-acetylmuramoyl-L-alanyl-D-glutamyl-meso-2,6-diaminopimeloyl-D-alanyl-D-alanine => H+ + Undecaprenyl-diphospho-N-acetylmuramoyl-(N-acetylglucosamine)-L-ala-D-glu-meso-2,6-diaminopimeloyl-D-ala-D-ala + UDP | cytosol | 2.4.1.227 | WP_000016619.1 or SEEN470_RS26705 | -
glutamine synthetase (uaagmda) | ATP + Ammonium + Undecaprenyl-diphospho-N-acetylmuramoyl-(N-acetylglucosamine)-L-ala-D-glu-meso-2,6-diaminopimeloyl-D-ala-D-ala => ADP + H+ + phosphate + Undecaprenyl-diphospho-N-acetylmuramoyl-(N-acetylglucosamine)-L-alanyl-D-glutaminyl-meso-2,6-diaminopimeloyl-D-alanyl-D-alanine | cytosol | 6.3.1.2 | SEEN470_RS46140 | -
Peptidoglycan subunit synthesis | Peptidoglycan polymer (n-1 subunits) + H+ + Undecaprenyl-diphospho-N-acetylmuramoyl-(N-acetylglucosamine)-L-ala-D-glu-meso-2,6-diaminopimeloyl-D-ala-D-ala => Peptidoglycan polymer (n subunits) + CO2 + Undecaprenyl diphosphate | cytosol | - | SEEN470_RS30295 or SEEN470_RS27030 | -
undecaprenyl-diphosphatase | H2O + Undecaprenyl diphosphate => H+ + phosphate + Undecaprenyl phosphate | cytosol | 3.6.1.27 | WP_001531378.1 or SEEN470_RS29235 or WP_001281933.1 | -
UDP-N-acetylglucosamine:undecaprenylphosphate N-acetylglucosamine -1-phosphate transferase | UDP-N-acetyl-alpha-D-glucosamine(2-) + Undecaprenyl phosphate => UMP + Undecaprenyl diphospho N-acetyl-glucosamine | cytosol | 2.7.8.33 | SEEN470_RS36055 | -
phospho-N-acetylmuramoyl-pentapeptide-transferase (gamma-glutamate) | UDP-N-acetylmuramoyl-L-alanyl-gamma-D-glutamyl-L-lysyl-D-alanyl-D-alanine + Undecaprenyl phosphate => Undecaprenyl-diphospho-N-acetylmuramoyl-L-alanyl-gamma-D-glutamyl-L-lysyl-D-alanyl-D-alanine + UMP | cytosol | 2.7.8.13 | SEEN470_RS26690 or WP_000964138.1 | -
UDP-N-acetylglucosamine-N-acetylmuramyl-(pentapeptide)pyrophosphoryl-undecaprenol N-acetylglucosamine transferase | Undecaprenyl-diphospho-N-acetylmuramoyl-L-alanyl-gamma-D-glutamyl-L-lysyl-D-alanyl-D-alanine + UDP-N-acetyl-alpha-D-glucosamine(2-) => H+ + Undecaprenyl-diphospho-N-acetylmuramoyl-(N-acetylglucosamine)-L-alanyl-gamma-D-glutamyl-L-lysyl-D-alanyl-D-alanine + UDP | cytosol | 2.4.1.227 | WP_000016619.1 or SEEN470_RS26705 | -
glutamine synthetase (uaaGgla) | ATP + Ammonium + Undecaprenyl-diphospho-N-acetylmuramoyl-(N-acetylglucosamine)-L-alanyl-gamma-D-glutamyl-L-lysyl-D-alanyl-D-alanine => ADP + H+ + phosphate + Undecaprenyl-diphospho-N-acetylmuramoyl-(N-acetylglucosamine)-L-alanyl-D-isoglutaminyl-L-lysyl-D-alanyl-D-alanine | cytosol | 6.3.1.2 | SEEN470_RS46140 | -
Undecaprenyl diphosphate synthase | Farnesyl diphosphate + 8 Isopentenyl diphosphate => 8 Diphosphate + Undecaprenyl diphosphate | cytosol | 2.5.1.31 | SEEN470_RS27185 | -
URFGTT | 2-Octaprenyl-6-methoxy-1,4-benzoquinone + S-Adenosyl-L-methionine => 2-Octaprenyl-3-methyl-6-methoxy-1,4-benzoquinone + S-Adenosyl-L-homocysteine + H+ | cytosol | 2.1.1.- | 858312.3.2471_13.peg | -

Genes: SEEN470_RS36055, WP_001531806.1, SEEN470_RS28105, WP_000964138.1, SEEN470_RS26690, WP_000769990.1, SEEN470_RS43090, SEEN470_RS43085, WP_000372354.1, SEEN470_RS32940, WP_000423763.1, SEEN470_RS36970, SEEN470_RS34855, 858312.3.3410_5_4.peg, SEEN470_RS46140, SEEN470_RS38895, WP_001272784.1, SEEN470_RS29225, SEEN470_RS33140, SEEN470_RS30295, SEEN470_RS27030, 858312.3.978_3.peg, SEEN470_RS36025, SEEN470_RS36020, SEEN470_RS29730, WP_001533109.1, SEEN470_RS26680, WP_000016619.1, SEEN470_RS26705, SEEN470_RS26695, SEEN470_RS26710, WP_000919233.1, WP_000167215.1, WP_000149788.1, SEEN470_RS44455, WP_001531378.1, SEEN470_RS29235, WP_001281933.1, SEEN470_RS27185, 858312.3.2471_13.peg

Subsystem: Cell wall biosynthesis